AGORA2 Escherichia coli DEC13B: Butanoate metabolism
Organism: Escherichia coli DEC13B
9 reactions and 10 genes.

1. (S)-3-Hydroxybutanoyl-coa[c] 3-epimerase (3HBCOAE), EC 5.1.2.3
   (S)-3-hydroxybutanoyl-CoA(4-) <-> (R)-3-hydroxybutanoyl-CoA(4-)  (cytosol)
   Genes: (BE67_RS03245 or BE67_RS10895) or (BE67_RS10895 or BE67_RS03245)
   MetaNetX MNXR6494

2. Acetyl-CoA:acetoacetyl-CoA transferase, reversible (ACACCTr), EC 2.8.3.8
   Acetoacetyl-CoA + Acetate <-> Acetoacetate + Acetyl-CoA  (cytosol)
   Genes: (BE67_RS11465 or BE67_RS14280) and (BE67_RS11460 or BE67_RS14280)
   MetaNetX MNXR340

3. (R)-3-Hydroxybutanoate:NAD+ oxidoreductase (BDH), EC 1.1.1.30
   (R)-3-hydroxybutyrate + Nicotinamide adenine dinucleotide <-> Acetoacetate + proton + Nicotinamide adenine dinucleotide - reduced  (cytosol)
   Genes: BE67_RS08840
   MetaNetX MNXR943

4. Acetyl-CoA:butyrate-CoA transferase, reversible (BUTCTr), EC 2.8.3.8
   Acetate + Butanoyl-CoA <-> Acetyl-CoA + Butyrate  (cytosol)
   Genes: (BE67_RS14280 or BE67_RS11465) and (BE67_RS11460 or BE67_RS14280)
   MetaNetX MNXR980

5. glutaryl-CoA dehydrogenase (GLUTCOADH2), EC 1.3.8.6
   Flavin adenine dinucleotide oxidized + glutaryl-CoA(5-) + proton -> crotonoyl-CoA(4-) + Carbon dioxide + Flavin adenine dinucleotide reduced  (cytosol)
   MetaNetX MNXR83034

6. acyl-CoA dehydrogenase (butanoyl-CoA) (ACOAD1), EC 1.3.8.1
   crotonoyl-CoA(4-) + proton + Nicotinamide adenine dinucleotide - reduced <-> Butanoyl-CoA + Nicotinamide adenine dinucleotide  (cytosol)
   Genes: BE67_RS20420
   MetaNetX MNXR410

7. malate decarboxylating oxidoreductase (decarboxylating) (MALDDH), EC 1.1.1.83
   D-Malate + Nicotinamide adenine dinucleotide -> Carbon dioxide + Nicotinamide adenine dinucleotide - reduced + Pyruvate  (cytosol)
   Genes: BE67_RS13585 and BE67_RS13585
   MetaNetX MNXR3382

8. succinate-semialdehyde dehydrogenase (NAD), reversible (SSALxr), EC 1.2.1.16, 1.2.1.24
   Water + Nicotinamide adenine dinucleotide + Succinic semialdehyde <-> 2 proton + Nicotinamide adenine dinucleotide - reduced + Succinate  (cytosol)
   Genes: BE67_RS14965
   MetaNetX MNXR4909

9. succinate-semialdehyde dehydrogenase (NADP), reversible (SSALyr), EC 1.2.1.16
   Water + Nicotinamide adenine dinucleotide phosphate + Succinic semialdehyde <-> 2 proton + Nicotinamide adenine dinucleotide phosphate - reduced + Succinate  (cytosol)
   Genes: BE67_RS09225
   MetaNetX MNXR4910

Genes: BE67_RS03245, BE67_RS10895, BE67_RS11465, BE67_RS14280, BE67_RS11460, BE67_RS20420, BE67_RS08840, BE67_RS13585, BE67_RS14965, BE67_RS09225